salb_target_model_sco (kaist-sbml/gem): Valine, Leucine, and Isoleucine Metabolism
Organism: an organism or community that the file does not name
30 reactions and 64 genes.

- 2 Pyruvate + H+ => CO2 + (S)-2-Acetolactate in the cytoplasm. acetolactate synthase (EC 2.2.1.6), encoded by (XNR_RS03160 and XNR_RS20985 and XNR_RS20910 and XNR_RS06545 and XNR_RS03295 and XNR_RS06540) or XNR_RS03160 or XNR_RS20910 or XNR_RS06545 or XNR_RS01755.
- NADPH + H+ + (S)-2-Acetolactate => NADP+ + (R)-2,3-Dihydroxy-3-methylbutanoate in the cytoplasm. acetohydroxy acid isomeroreductase, encoded by XNR_RS06535.
- (R)-2,3-Dihydroxy-3-methylbutanoate => H2O + 3-Methyl-2-oxobutanoate in the cytoplasm. dihydroxy-acid dehydratase (2,3-dihydroxy-3-methylbutanoate) (EC 4.2.1.9), encoded by XNR_RS17375 or XNR_RS17375.
- Acetyl-CoA + 3-Methyl-2-oxobutanoate + H2O => H+ + 3-Carboxy-3-hydroxy-4-methylpentanoate + CoA in the cytoplasm. 2-isopropylmalate synthase (EC 2.3.3.13), encoded by XNR_RS21840.
- 2-Isopropylmaleate + H2O <=> 3-Carboxy-3-hydroxy-4-methylpentanoate in the cytoplasm. 2-isopropylmalate hydratase (EC 4.2.1.33), encoded by XNR_RS06230 and XNR_RS06225.
- CoA + NAD+ + 3-Methyl-2-oxobutanoate => Isobutyryl-CoA + NADH + CO2 in the cytoplasm. 2-oxoisovalerate dehydrogenase (acylating; 3-methyl-2-oxobutanoate) (EC 1.2.1.25), encoded by (XNR_RS15150 and XNR_RS02975 and XNR_RS15215 and XNR_RS15145 and XNR_RS15210) or (XNR_RS15155 and XNR_RS15220 and XNR_RS15150 and XNR_RS15215 and XNR_RS15145 and XNR_RS15210) or (XNR_RS28150 and XNR_RS15155 and XNR_RS23280 and XNR_RS15220) or XNR_RS03340 or XNR_RS23285 or XNR_RS19880.
- FAD + Isobutyryl-CoA => 2-Methylprop-2-enoyl-CoA + FADH2 in the cytoplasm. acyl-CoA dehydrogenase (Isobutiryl-CoA), encoded by XNR_RS27765 or XNR_RS09675 or XNR_RS25440 or XNR_RS26855 or XNR_RS11285 or XNR_RS02265 or XNR_RS20855 or XNR_RS01085 or XNR_RS00740 or XNR_RS22655 or XNR_RS01475 or XNR_RS20830 or XNR_RS02840.
- 2-Methylprop-2-enoyl-CoA + H2O => (S)-3-Hydroxyisobutyryl-CoA in the cytoplasm. 3-hydroxyacyl-CoA dehydratase (3-hydroxyisobutyryl-CoA) (EC 4.2.1.17), encoded by XNR_RS25980 or XNR_RS07200 or XNR_RS01465 or XNR_RS03780 or XNR_RS02235.
- 2-Oxoglutarate + L-Valine <=> L-Glutamate + 3-Methyl-2-oxobutanoate in the cytoplasm. valine transaminase (EC 2.6.1.42, 2.6.1.6), encoded by XNR_RS26320.
- 2-Oxoglutarate + L-Isoleucine <=> (S)-3-Methyl-2-oxopentanoate + L-Glutamate in the cytoplasm. isoleucine transaminase (EC 2.6.1.42), encoded by XNR_RS26320.
- NAD+ + (S)-3-Methyl-2-oxopentanoate + CoA => NADH + 2-Methylbutanoyl-CoA + CO2 in the cytoplasm. 2-oxoisovalerate dehydrogenase (acylating; 3-methyl-2-oxopentanoate) (EC 1.2.1, 1.2.1.25), encoded by (XNR_RS15150 and XNR_RS02975 and XNR_RS15215 and XNR_RS15145 and XNR_RS15210) or (XNR_RS15155 and XNR_RS15220 and XNR_RS15150 and XNR_RS15215 and XNR_RS15145 and XNR_RS15210) or (XNR_RS28150 and XNR_RS15155 and XNR_RS23280 and XNR_RS15220) or XNR_RS03340 or XNR_RS23285 or XNR_RS19880.
- FAD + 2-Methylbutanoyl-CoA => trans-2-Methylbut-2-enoyl-CoA + FADH2 in the cytoplasm. acyl-CoA dehydrogenase (2-Methyl-butanoyl-CoA) (EC 1.3.99.3), encoded by XNR_RS27765 or XNR_RS09675 or XNR_RS25440 or XNR_RS26855 or XNR_RS11285 or XNR_RS02265 or XNR_RS20855 or XNR_RS01085 or XNR_RS00740 or XNR_RS22655 or XNR_RS01475 or XNR_RS20830 or XNR_RS02840.
- trans-2-Methylbut-2-enoyl-CoA + H2O => (S)-3-Hydroxy-2-methylbutyryl-CoA in the cytoplasm. 2-Methylprop-2-enoyl-CoA (2-Methylbut-2-enoyl-CoA) (EC 4.2.1.17), encoded by XNR_RS25980 or XNR_RS07200 or XNR_RS01465 or XNR_RS03780 or XNR_RS02235.
- (S)-3-Hydroxy-2-methylbutyryl-CoA + NAD+ <=> NADH + 2-Methyl-3-acetoacetyl-CoA + H+ in the cytoplasm. 3-hydroxyacyl-CoA dehydrogenase (2-Methylacetoacetyl-CoA) (EC 1.1.1.178, 1.1.1.35), encoded by XNR_RS25980 or XNR_RS07200 or XNR_RS01465 or XNR_RS03780 or XNR_RS02235.
- 2-Methyl-3-acetoacetyl-CoA + CoA <=> Acetyl-CoA + Propanoyl-CoA in the cytoplasm. acetyl-CoA C-acetyltransferase, encoded by XNR_RS09855 or XNR_RS03775 or XNR_RS10715 or XNR_RS07130 or XNR_RS01060 or XNR_RS01470 or XNR_RS10715 or XNR_RS07130 or XNR_RS17755 or XNR_RS01060.
- L-Leucine + 2-Oxoglutarate <=> 4-Methyl-2-oxopentanoate + L-Glutamate in the cytoplasm. leucine transaminase (EC 2.6.1.42, 2.6.1.6, 2.6.1.67), encoded by XNR_RS26320.
- NAD+ + 4-Methyl-2-oxopentanoate + CoA => CO2 + Isovaleryl-CoA + NADH in the cytoplasm. 2-oxoisovalerate dehydrogenase (acylating; 4-methyl-2-oxopentaoate), encoded by (XNR_RS15150 and XNR_RS02975 and XNR_RS15215 and XNR_RS15145 and XNR_RS15210) or (XNR_RS15155 and XNR_RS15220 and XNR_RS15150 and XNR_RS15215 and XNR_RS15145 and XNR_RS15210) or (XNR_RS28150 and XNR_RS15155 and XNR_RS23280 and XNR_RS15220) or XNR_RS03340 or XNR_RS23285 or XNR_RS19880.
- Isovaleryl-CoA + FAD => FADH2 + 3-Methylbut-2-enoyl-CoA in the cytoplasm. acyl-CoA dehydrogenase (Isovaleryl-CoA), encoded by XNR_RS27765 or XNR_RS09675 or XNR_RS25440 or XNR_RS26855 or XNR_RS11285 or XNR_RS02265 or XNR_RS20855 or XNR_RS01085 or XNR_RS00740 or XNR_RS22655 or XNR_RS01475 or XNR_RS20830 or XNR_RS02840.
- 3-Methylbut-2-enoyl-CoA + ATP + Bicarbonate => 3-Methylglutaconyl-CoA + ADP + H+ + Phosphate in the cytoplasm. methylcrotonoyl-CoA carboxylase (EC 6.4.1.4), encoded by XNR_RS19920 and XNR_RS20845 and XNR_RS11295 and XNR_RS06340 and XNR_RS20840 and XNR_RS19900 and XNR_RS11290.
- Hydroxymethylglutaryl-CoA => Acetyl-CoA + Acetoacetate in the cytoplasm. hydroxymethylglutaryl-CoA lyase (EC 4.1.3.4), encoded by XNR_RS20835.
- Acetoacetate + Succinyl-CoA => Succinate + Acetoacetyl-CoA in the cytoplasm. 3-oxoacid CoA-transferase (Succinyl-CoA: acetoacetate) (EC 2.8.3.5), encoded by SCO6702 and SCO6703.
- NAD+ + L-Isoleucine + H2O => (S)-3-Methyl-2-oxopentanoate + Ammonium + H+ + NADH in the cytoplasm. isoleucine dehydrogenase (NAD, irreversible), encoded by XNR_RS14075.
- 3-Carboxy-2-hydroxy-4-methylpentanoate + NAD+ => 3-Carboxy-4-methyl-2-oxopentanoate + NADH + H+ in the cytoplasm. 3-isopropylmalate dehydrogenase (EC 1.1.1.85), encoded by XNR_RS06470.
- 3-Carboxy-4-methyl-2-oxopentanoate + H+ => CO2 + 4-Methyl-2-oxopentanoate in the cytoplasm. 2-Oxo-4-methyl-3-carboxypentanoate decarboxylation (EC 1.1.1.85), spontaneous (no gene).
- 3-Carboxy-2-hydroxy-4-methylpentanoate <=> H2O + 2-Isopropylmaleate in the cytoplasm. 3-isopropylmalate dehydratase (EC 4.2.1.33), encoded by XNR_RS06230 and XNR_RS06225.
- L-Threonine => 2-Oxobutanoate + Ammonium in the cytoplasm. L-threonine deaminase (EC 4.3.1.19), encoded by XNR_RS11380 or XNR_RS20005.
- Pyruvate + H+ + 2-Oxobutanoate => CO2 + (S)-2-Aceto-2-hydroxybutanoate in the cytoplasm. 2-aceto-2-hydroxybutanoate synthase (EC 2.2.1.6), encoded by (XNR_RS03160 and XNR_RS20985 and XNR_RS20910 and XNR_RS06545 and XNR_RS03295 and XNR_RS06540) or XNR_RS03160 or XNR_RS20910 or XNR_RS06545 or XNR_RS01755.
- (S)-2-Aceto-2-hydroxybutanoate + H+ + NADPH => NADP+ + (R)-2,3-Dihydroxy-3-methylpentanoate in the cytoplasm. ketol-acid reductoisomerase (2-Aceto-2-hydroxybutanoate), encoded by XNR_RS06535.
- (R)-2,3-Dihydroxy-3-methylpentanoate => H2O + (S)-3-Methyl-2-oxopentanoate in the cytoplasm. Dihydroxy-acid dehydratase (2,3-dihydroxy-3-methylpentanoate) (EC 4.2.1.9), encoded by XNR_RS17375 or XNR_RS17375.
- L-Valine + NAD+ + H2O => H+ + Ammonium + NADH + 3-Methyl-2-oxobutanoate in the cytoplasm. valine dehydrogenase (NAD, irreversible), encoded by XNR_RS14075.